One subsystem of GCA_002959915.1 (dienerlab/2026_strain_course), a genome-scale metabolic model of an organism or community that the file does not name: 3 reactions and 1 gene.

1. vanillin:NAD oxidoreductase, EC 1.2.1.67
   H2O + NAD + Vanillin → 2 H+ + NADH + Vanillate  (cytosol)
   Genes: PPDE01000006_1_64

2. G6PDH1, EC 1.2.1.67
   NAD + D-glucose-6-phosphate → H+ + NADH + 6-phospho-D-glucono-1-5-lactone  (cytosol)

3. Vanillin: NAD oxidoreductase (34dhbald), EC 1.2.1.67
   H2O + NAD + Protocatechualdehyde ⇌ H+ + NADH + Protocatechuate  (cytosol)
   Genes: PPDE01000006_1_64

Subsystem: vanillin and vanillate degradation I